SRR9219813.asm1 (Gibbons-Lab/2021_microbiome_course_data): Histidine metabolism
Organism: an organism or community that the file does not name
8 reactions and 3 genes.
The model file names no subsystems; reactions are grouped by the subsystem or pathway that their identifiers have in BiGG, VMH, KEGG or MetaCyc, so a group may be only a fragment of its pathway.

reaction | equation | compartment | EC | gene rule | PMID
PRPPS: Phosphoribosylpyrophosphate synthetase | ATP + Alpha-D-Ribose 5-phosphate <-> AMP + H+ + 5-Phospho-alpha-D-ribose 1-diphosphate | cytosol | 2.7.6.1 | k141_16_38 or k141_70_3 | -
ATPPRT: ATP phosphoribosyltransferase | ATP + 5-Phospho-alpha-D-ribose 1-diphosphate -> Diphosphate + 1-(5-Phosphoribosyl)-ATP | cytosol | 2.4.2.17 | - | -
PRATPP: Phosphoribosyl-ATP pyrophosphatase | H2O + 1-(5-Phosphoribosyl)-ATP -> H+ + Diphosphate + 1-(5-Phosphoribosyl)-AMP | cytosol | 3.6.1.31 | - | -
PRMICI: 1-(5-phosphoribosyl)-5-[(5-phosphoribosylamino)methylideneamino)imidazole-4-carboxamide isomerase | 1-(5-Phosphoribosyl)-5-[(5-phosphoribosylamino)methylideneamino]imidazole-4-carboxamide <-> 5-[(5-phospho-1-deoxyribulos-1-ylamino)methylideneamino]-1-(5-phosphoribosyl)imidazole-4-carboxamide | cytosol | 5.3.1.16 | - | -
IG3PS: Imidazole-glycerol-3-phosphate synthase | L-Glutamine + 5-[(5-phospho-1-deoxyribulos-1-ylamino)methylideneamino]-1-(5-phosphoribosyl)imidazole-4-carboxamide -> 5-Amino-1-(5-Phospho-D-ribosyl)imidazole-4-carboxamide + D-erythro-1-(Imidazol-4-yl)glycerol 3-phosphate + L-Glutamate + H+ | cytosol | 2.4.2.-, 4.1.3.- | - | -
HSTPT: Histidinol-phosphate transaminase | L-Glutamate + 3-(Imidazol-4-yl)-2-oxopropyl phosphate -> 2-Oxoglutarate + L-Histidinol phosphate | cytosol | 2.6.1.9 | k141_70_19 | -
HISTP: Histidinol-phosphatase | H2O + L-Histidinol phosphate -> L-Histidinol + Phosphate | cytosol | 3.1.3.15 | - | -
HDH: Histidinol dehydrogenase, cytosol | H2O + L-Histidinol + 2 NAD+ -> 3 H+ + L-Histidine + 2 NADH | cytosol | 1.1.1.23 | - | -